One subsystem of model_aferrooxidans_tese (ruirnunes/MicrobialCommunity), a genome-scale metabolic model of an organism or community that the file does not name: 4 reactions and 10 genes.

1. (S)-3-Hydroxybutanoyl-CoA <=> Crotonoyl-CoA + H2O, EC 4.2.1.17
   (S)-3-Hydroxybutanoyl-CoA <-> H2O + Crotonoyl-CoA  (cytoplasmic)
   Genes: Afer_1375 or Afer_1373 or Afer_1374 or Afer_0222 or Afer_1527 or Afer_0587 or Afer_1779

2. Crotonoyl-CoA + NADPH + H+ => Butanoyl-CoA + NADP+, EC 1.3.1.86
   NADPH + Crotonoyl-CoA + H+ -> NADP+ + Butanoyl-CoA  (cytoplasmic)
   Genes: Afer_0105

3. 2 Acetyl-CoA <=> CoA + Acetoacetyl-CoA, EC 2.3.1.9, 2.3.1.16
   2 Acetyl-CoA <-> Acetoacetyl-CoA + CoA  (cytoplasmic)
   Genes: Afer_0106

4. (S)-3-Hydroxybutanoyl-CoA + NAD+ <=> Acetoacetyl-CoA + NADH + H+, EC 1.1.1.35
   (S)-3-Hydroxybutanoyl-CoA + NAD+ <-> Acetoacetyl-CoA + NADH + H+  (cytoplasmic)
   Genes: Afer_1779 or Afer_0715 or Afer_0222 or Afer_1527 or Afer_1375

Subsystem: Lysine degradation